Pathway: Folate biosynthesis - Pseudomonas putida S16
KEGG pathway ppt00790
Organism: Pseudomonas putida S16 (Prokaryotes > Bacteria > other Gammaproteobacteria > Pseudomonas)
Derived from the reference map by orthology, which does not show that the pathway is active here.
Class: Metabolism > Metabolism of cofactors and vitamins

PreQ1 biosynthesis, GTP => 7-Aminomethyl-7-deazaguanine (module M00988, complete in this genome):
(1) GTP => Formamidopyrimidine nucleoside triphosphate. GTP + H2O <=> Formamidopyrimidine nucleoside triphosphate (R00428, EC 3.5.4.16). Catalysed by GTP cyclohydrolase IA: PPS_1464; GTP cyclohydrolase IB: PPS_5211.
(2) Formamidopyrimidine nucleoside triphosphate => 2,5-Diaminopyrimidine nucleoside triphosphate. Formamidopyrimidine nucleoside triphosphate + H2O <=> 2,5-Diaminopyrimidine nucleoside triphosphate + Formate (R05046, EC 3.5.4.16). Catalysed by GTP cyclohydrolase IA: PPS_1464; GTP cyclohydrolase IB: PPS_5211.
(3) 2,5-Diaminopyrimidine nucleoside triphosphate <=> 2,5-Diamino-6-(5'-triphosphoryl-3',4'-trihydroxy-2'-oxopentyl)-amino-4-oxopyrimidine (R05048, EC 3.5.4.16). Catalysed by GTP cyclohydrolase IA: PPS_1464; GTP cyclohydrolase IB: PPS_5211.
(4) 2,5-Diamino-6-(5'-triphosphoryl-3',4'-trihydroxy-2'-oxopentyl)-amino-4-oxopyrimidine => 7,8-Dihydroneopterin 3'-triphosphate. 7,8-Dihydroneopterin 3'-triphosphate + H2O <=> 2,5-Diamino-6-(5'-triphosphoryl-3',4'-trihydroxy-2'-oxopentyl)-amino-4-oxopyrimidine (R04639, EC 3.5.4.16). Catalysed by GTP cyclohydrolase IA: PPS_1464; GTP cyclohydrolase IB: PPS_5211.
(5) 7,8-Dihydroneopterin 3'-triphosphate => 6-Carboxy-5,6,7,8-tetrahydropterin. 7,8-Dihydroneopterin 3'-triphosphate + H2O <=> 6-Carboxy-5,6,7,8-tetrahydropterin + Acetaldehyde + Triphosphate (R09959, EC 4.1.2.50). Catalysed by 6-pyruvoyltetrahydropterin/6-carboxytetrahydropterin synthase: PPS_1923.
(6) 6-Carboxy-5,6,7,8-tetrahydropterin => 7-Carboxy-7-carbaguanine. 6-Carboxy-5,6,7,8-tetrahydropterin <=> 7-Carboxy-7-carbaguanine + Ammonia (R10002, EC 4.3.99.3). Catalysed by 7-carboxy-7-deazaguanine synthase: PPS_3992.
(7) 7-Carboxy-7-carbaguanine => 7-Cyano-7-carbaguanine. 2 ATP + Ammonia + 7-Carboxy-7-carbaguanine <=> 2 AMP + 2 Diphosphate + 7-Cyano-7-carbaguanine (R09978, EC 6.3.4.20). Catalysed by 7-cyano-7-deazaguanine synthase: PPS_3991.
(8) 7-Cyano-7-carbaguanine => 7-Aminomethyl-7-carbaguanine. 7-Aminomethyl-7-carbaguanine + 2 NADP+ <=> 7-Cyano-7-carbaguanine + 2 NADPH + 2 H+ (R07605, EC 1.7.1.13). Catalysed by 7-cyano-7-deazaguanine reductase: PPS_1727.

Tetrahydrofolate biosynthesis, GTP => THF (module M00126, partly present):
(1) GTP => Formamidopyrimidine nucleoside triphosphate. Reaction R00428 (PPS_1464, PPS_5211), as in step 1 of module M00988.
(2) Formamidopyrimidine nucleoside triphosphate => 2,5-Diaminopyrimidine nucleoside triphosphate. Reaction R05046 (PPS_1464, PPS_5211), as in step 2 of module M00988.
(3) 2,5-Diaminopyrimidine nucleoside triphosphate => 2,5-Diamino-6-(5'-triphosphoryl-3',4'-trihydroxy-2'-oxopentyl)-amino-4-oxopyrimidine. Reaction R05048 (PPS_1464, PPS_5211), as in step 3 of module M00988.
(4) 2,5-Diamino-6-(5'-triphosphoryl-3',4'-trihydroxy-2'-oxopentyl)-amino-4-oxopyrimidine => 7,8-Dihydroneopterin 3'-triphosphate. Reaction R04639 (PPS_1464, PPS_5211), as in step 4 of module M00988.
(5) 7,8-Dihydroneopterin 3'-triphosphate => Dihydroneopterin phosphate. Reaction R04638. No gene is listed for this step.
(6) Dihydroneopterin phosphate => 7,8-Dihydroneopterin. Reaction R04621. No gene is listed for this step.
(7) 7,8-Dihydroneopterin => 6-(Hydroxymethyl)-7,8-dihydropterin. 7,8-Dihydroneopterin <=> Glycolaldehyde + 6-(Hydroxymethyl)-7,8-dihydropterin (R03504, EC 4.1.2.25). Catalysed by 7,8-dihydroneopterin aldolase/epimerase/oxygenase: PPS_0388.
(8) 6-(Hydroxymethyl)-7,8-dihydropterin => 6-Hydroxymethyl-7,8-dihydropterin diphosphate. ATP + 6-(Hydroxymethyl)-7,8-dihydropterin <=> AMP + 6-Hydroxymethyl-7,8-dihydropterin diphosphate (R03503, EC 2.7.6.3). Catalysed by 2-amino-4-hydroxy-6-hydroxymethyldihydropteridine diphosphokinase: PPS_0389, PPS_4542.
(9) From the product of step 7: 6-(Hydroxymethyl)-7,8-dihydropterin => Dihydropteroate. 6-(Hydroxymethyl)-7,8-dihydropterin + 4-Aminobenzoate <=> Dihydropteroate + H2O (R03066, EC 2.5.1.15). Catalysed by dihydropteroate synthase: PPS_4563.
(10) From the product of step 8: 6-Hydroxymethyl-7,8-dihydropterin diphosphate => Dihydropteroate. 6-Hydroxymethyl-7,8-dihydropterin diphosphate + 4-Aminobenzoate <=> Diphosphate + Dihydropteroate (R03067, EC 2.5.1.15). Catalysed by dihydropteroate synthase: PPS_4563.
(11) Dihydropteroate => Dihydrofolate. ATP + Dihydropteroate + L-Glutamate <=> ADP + Orthophosphate + Dihydrofolate (R02237, EC 6.3.2.12, 6.3.2.17). Catalysed by dihydrofolate synthase / folylpolyglutamate synthase: PPS_1584.
(12) Dihydrofolate <=> Tetrahydrofolate. Tetrahydrofolate + NAD+ <=> Dihydrofolate + NADH + H+ (R00936, EC 1.5.1.3). Catalysed by dihydrofolate reductase: PPS_4979; dihydromonapterin reductase / dihydrofolate reductase: PPS_4459. Alternatively: Tetrahydrofolate + NADP+ <=> Dihydrofolate + NADPH + H+ (R00939, EC 1.5.1.3). Catalysed by dihydrofolate reductase: PPS_4979; dihydromonapterin reductase / dihydrofolate reductase: PPS_4459.

Molybdenum cofactor biosynthesis, GTP => molybdenum cofactor (module M00880, partly present):
(1) GTP => (8S)-3',8-Cyclo-7,8-dihydroguanosine 5'-triphosphate. GTP + S-Adenosyl-L-methionine + Reduced acceptor <=> (8S)-3',8-Cyclo-7,8-dihydroguanosine 5'-triphosphate + 5'-Deoxyadenosine + L-Methionine + Acceptor (R09394, EC 4.1.99.22). Catalysed by GTP 3',8-cyclase: PPS_1556, PPS_4063.
(2) (8S)-3',8-Cyclo-7,8-dihydroguanosine 5'-triphosphate => Precursor Z. (8S)-3',8-Cyclo-7,8-dihydroguanosine 5'-triphosphate + H2O <=> Precursor Z + Diphosphate (R11372, EC 4.6.1.17). Catalysed by cyclic pyranopterin monophosphate synthase: PPS_4399.
(3) Precursor Z => Molybdopterin. Precursor Z + 2 Thiocarboxy-[sulfur-carrier protein] <=> Molybdopterin + 2 Sulfur-carrier protein (R09395, EC 2.8.1.12). Catalysed by molybdopterin synthase catalytic subunit: PPS_4397.
(4) Molybdopterin => Adenylated molybdopterin. Reaction R09726. No gene is listed for this step.
(5) Adenylated molybdopterin => Molybdoenzyme molybdenum cofactor. Adenylated molybdopterin + Molybdate <=> Molybdoenzyme molybdenum cofactor + AMP + H2O (R09735, EC 2.10.1.1). Catalysed by molybdopterin molybdotransferase: PPS_1687.

Further reactions:
  GTP => 2,5-Diamino-6-(5-phospho-D-ribosylamino)pyrimidin-4(3H)-one. GTP + 4 H2O <=> Formate + 2,5-Diamino-6-(5-phospho-D-ribosylamino)pyrimidin-4(3H)-one + 2 Orthophosphate (R00425, EC 3.5.4.25). Catalysed by GTP cyclohydrolase II: PPS_0519; 3,4-dihydroxy 2-butanone 4-phosphate synthase / GTP cyclohydrolase II: PPS_0513, PPS_2382, PPS_3273.
  7,8-Dihydroneopterin 3'-triphosphate => 6-Pyruvoyltetrahydropterin. 7,8-Dihydroneopterin 3'-triphosphate <=> 6-Pyruvoyltetrahydropterin + Triphosphate (R04286, EC 4.2.3.12). Catalysed by 6-pyruvoyltetrahydropterin/6-carboxytetrahydropterin synthase: PPS_1923.
  7,8-Dihydroneopterin => 7,8-Dihydroxanthopterin. 7,8-Dihydroneopterin + Oxygen <=> 7,8-Dihydroxanthopterin + Formate + Glycolaldehyde (R11037, EC 1.13.11.81). Catalysed by 7,8-dihydroneopterin aldolase/epimerase/oxygenase: PPS_0388.
  7,8-Dihydroneopterin <=> 7,8-Dihydromonapterin (R11073, EC 5.1.99.8). Catalysed by 7,8-dihydroneopterin aldolase/epimerase/oxygenase: PPS_0388.
  7,8-Dihydromonapterin => 5,6,7,8-Tetrahydromonapterin. 5,6,7,8-Tetrahydromonapterin + NADP+ <=> 7,8-Dihydromonapterin + NADPH + H+ (R11019, EC 1.5.1.50). Catalysed by dihydromonapterin reductase / dihydrofolate reductase: PPS_4459.
  Dihydrofolate <=> Folate. Dihydrofolate + NAD+ <=> Folate + NADH + H+ (R02235, EC 1.5.1.3). Catalysed by dihydrofolate reductase: PPS_4979.
  Folate => Tetrahydrofolate. Tetrahydrofolate + 2 NAD+ <=> Folate + 2 NADH + 2 H+ (R00937, EC 1.5.1.3). Catalysed by dihydrofolate reductase: PPS_4979.
  Tetrahydrofolate <=> THF-L-glutamate. ATP + Tetrahydrofolate + L-Glutamate <=> ADP + Orthophosphate + THF-L-glutamate (R00942, EC 6.3.2.17). Catalysed by dihydrofolate synthase / folylpolyglutamate synthase: PPS_1584.
  Folate => Tetrahydrofolate. Tetrahydrofolate + 2 NADP+ <=> Folate + 2 NADPH + 2 H+ (R00940, EC 1.5.1.3). Catalysed by dihydrofolate reductase: PPS_4979.
  Dihydrofolate <=> Folate. Dihydrofolate + NADP+ <=> Folate + NADPH + H+ (R02236, EC 1.5.1.3). Catalysed by dihydrofolate reductase: PPS_4979.
  Tetrahydrobiopterin => 4a-Hydroxytetrahydrobiopterin. L-Phenylalanine + Tetrahydrobiopterin + Oxygen <=> L-Tyrosine + 4a-Hydroxytetrahydrobiopterin (R07211, EC 1.14.16.1). Catalysed by phenylalanine-4-hydroxylase: PPS_3835.
  4a-Hydroxytetrahydrobiopterin => Dihydrobiopterin. 4a-Hydroxytetrahydrobiopterin <=> Dihydrobiopterin + H2O (R04734, EC 4.2.1.96). Catalysed by 4a-hydroxytetrahydrobiopterin dehydratase: PPS_3836.
  7,8-Dihydrobiopterin => Tetrahydrobiopterin. Tetrahydrobiopterin + NADP+ <=> 7,8-Dihydrobiopterin + NADPH + H+ (R11765, EC 1.5.1.3). Catalysed by dihydrofolate reductase: PPS_4979.
  Molybdoenzyme molybdenum cofactor => Guanylyl molybdenum cofactor. Molybdoenzyme molybdenum cofactor + GTP <=> Guanylyl molybdenum cofactor + Diphosphate (R11581, EC 2.7.7.77). Catalysed by molybdenum cofactor guanylyltransferase: PPS_2936.
  Molybdoenzyme molybdenum cofactor => Cytidylyl molybdenum cofactor. Molybdoenzyme molybdenum cofactor + CTP <=> Cytidylyl molybdenum cofactor + Diphosphate (R11582, EC 2.7.7.76). Catalysed by molybdenum cofactor cytidylyltransferase: PPS_3624.
  Chorismate => 4-Amino-4-deoxychorismate. Chorismate + L-Glutamine <=> 4-Amino-4-deoxychorismate + L-Glutamate (R01716, EC 2.6.1.85). Catalysed by para-aminobenzoate synthetase component I: PPS_1911.
  4-Amino-4-deoxychorismate => 4-Aminobenzoate. 4-Amino-4-deoxychorismate <=> 4-Aminobenzoate + Pyruvate (R05553, EC 4.1.3.38). Catalysed by 4-amino-4-deoxychorismate lyase: PPS_1550.
  THF-polyglutamate <=> THF-polyglutamate. ATP + THF-polyglutamate(n) + L-Glutamate <=> ADP + Orthophosphate + THF-polyglutamate(n+1) (R04241, EC 6.3.2.17). Catalysed by dihydrofolate synthase / folylpolyglutamate synthase: PPS_1584.

Other genes on the map:
  PPS_3958: molybdenum cofactor biosynthesis protein
  PPS_1686: molybdenum cofactor biosynthesis protein
  PPS_3960: molybdenum cofactor biosynthesis protein

Modules complete in this genome:
  PreQ1 biosynthesis, GTP => 7-Aminomethyl-7-deazaguanine (M00988)
